Pathway: Microbial metabolism in diverse environments - Candidatus Amoebophilus asiaticus
KEGG pathway aas01120
Organism: Candidatus Amoebophilus asiaticus (Prokaryotes > Bacteria > Bacteroidota > Amoebophilus)
Genes are placed on KEGG's reference pathway by orthology. The organism may not use every step.
Class: Pathway map

Reactions:
Acetyl-CoA <=> Malonyl-CoA. ATP + Acetyl-CoA + HCO3- <=> ADP + Orthophosphate + Malonyl-CoA (R00742, EC 6.4.1.2). Catalysed by acetyl-CoA carboxylase, biotin carboxylase subunit: Aasi_0716; acetyl-CoA carboxylase carboxyl transferase subunit alpha: Aasi_0321; acetyl-CoA carboxylase carboxyl transferase subunit beta: Aasi_1431; acetyl-CoA carboxylase biotin carboxyl carrier protein: Aasi_0715.
3-Phospho-D-glycerate <=> 3-Phospho-D-glyceroyl phosphate. ATP + 3-Phospho-D-glycerate <=> ADP + 3-Phospho-D-glyceroyl phosphate (R01512, EC 2.7.2.3). Catalysed by phosphoglycerate kinase: Aasi_0736.
3-Phospho-D-glyceroyl phosphate <=> D-Glyceraldehyde 3-phosphate. D-Glyceraldehyde 3-phosphate + Orthophosphate + NAD+ <=> 3-Phospho-D-glyceroyl phosphate + NADH + H+ (R01061, EC 1.2.1.12). Catalysed by glyceraldehyde 3-phosphate dehydrogenase (phosphorylating): Aasi_1069.
D-Glyceraldehyde 3-phosphate <=> Glycerone phosphate (R01015, EC 5.3.1.1). Catalysed by triosephosphate isomerase (TIM): Aasi_1507.
D-Glyceraldehyde 3-phosphate + Glycerone phosphate <=> D-Fructose 1,6-bisphosphate. D-Fructose 1,6-bisphosphate <=> Glycerone phosphate + D-Glyceraldehyde 3-phosphate (R01068, EC 4.1.2.13). Catalysed by fructose-bisphosphate aldolase, class I: Aasi_1430.
D-Fructose 1,6-bisphosphate <=> D-Fructose 6-phosphate. D-Fructose 1,6-bisphosphate + H2O <=> D-Fructose 6-phosphate + Orthophosphate (R00762, EC 3.1.3.11). Catalysed by fructose-1,6-bisphosphatase I: Aasi_0370.
D-Erythrose 4-phosphate + Glycerone phosphate <=> Sedoheptulose 1,7-bisphosphate. Sedoheptulose 1,7-bisphosphate <=> Glycerone phosphate + D-Erythrose 4-phosphate (R01829, EC 4.1.2.13). Catalysed by fructose-bisphosphate aldolase, class I: Aasi_1430.
Glycine <=> L-Serine. 5,10-Methylenetetrahydrofolate + Glycine + H2O <=> Tetrahydrofolate + L-Serine (R00945, EC 2.1.2.1). Catalysed by glycine hydroxymethyltransferase: Aasi_0275.
2-Phospho-D-glycerate <=> Phosphoenolpyruvate. 2-Phospho-D-glycerate <=> Phosphoenolpyruvate + H2O (R00658, EC 4.2.1.11). Catalysed by enolase 1/2/3: Aasi_0151.
D-Fructose 6-phosphate <=> alpha-D-Glucose 6-phosphate. alpha-D-Glucose 6-phosphate <=> D-Fructose 6-phosphate (R13199, EC 5.3.1.9). Catalysed by glucose/mannose-6-phosphate isomerase: Aasi_1065.
alpha-D-Glucose 6-phosphate <=> beta-D-Glucose 6-phosphate (R02739, EC 5.3.1.9). Catalysed by glucose/mannose-6-phosphate isomerase: Aasi_1065.
10-Formyltetrahydrofolate <=> 5,10-Methenyltetrahydrofolate. 5,10-Methenyltetrahydrofolate + H2O <=> 10-Formyltetrahydrofolate + H+ (R01655, EC 3.5.4.9). Catalysed by methylenetetrahydrofolate dehydrogenase (NADP+) / methenyltetrahydrofolate cyclohydrolase: Aasi_0928.
5,10-Methenyltetrahydrofolate <=> 5,10-Methylenetetrahydrofolate. 5,10-Methylenetetrahydrofolate + NADP+ <=> 5,10-Methenyltetrahydrofolate + NADPH (R01220, EC 1.5.1.5). Catalysed by methylenetetrahydrofolate dehydrogenase (NADP+) / methenyltetrahydrofolate cyclohydrolase: Aasi_0928.
L-Aspartate <=> 4-Phospho-L-aspartate. ATP + L-Aspartate <=> ADP + 4-Phospho-L-aspartate (R00480, EC 2.7.2.4). Catalysed by aspartate kinase: Aasi_0369.
4-Phospho-L-aspartate <=> L-Aspartate 4-semialdehyde. L-Aspartate 4-semialdehyde + Orthophosphate + NADP+ <=> 4-Phospho-L-aspartate + NADPH + H+ (R02291, EC 1.2.1.11). Catalysed by aspartate-semialdehyde dehydrogenase: Aasi_0424.
Oxaloacetate <=> Phosphoenolpyruvate. ATP + Oxaloacetate <=> ADP + Phosphoenolpyruvate + CO2 (R00341, EC 4.1.1.49). Catalysed by phosphoenolpyruvate carboxykinase (ATP): Aasi_1049.
Pyruvate <=> Phosphoenolpyruvate. ATP + Pyruvate <=> ADP + Phosphoenolpyruvate (R00200, EC 2.7.1.40). Catalysed by pyruvate kinase: Aasi_1209, Aasi_1420.
Pyruvate <=> Acetyl-CoA. Pyruvate + CoA + NAD+ <=> Acetyl-CoA + CO2 + NADH + H+ (R00209, EC 1.2.1.104). Catalysed by pyruvate dehydrogenase E1 component subunit alpha: Aasi_1605; pyruvate dehydrogenase E1 component subunit beta: Aasi_0651; dihydrolipoyl dehydrogenase: Aasi_0435; pyruvate dehydrogenase E2 component (dihydrolipoyllysine-residue acetyltransferase): Aasi_0029.
2-Oxoglutarate <=> Succinyl-CoA. 2-Oxoglutarate + CoA + NAD+ <=> Succinyl-CoA + CO2 + NADH + H+ (R08549, EC 1.2.1.105). Catalysed by dihydrolipoyl dehydrogenase: Aasi_0435; 2-oxoglutarate dehydrogenase E2 component (dihydrolipoamide succinyltransferase): Aasi_0642.
L-Glutamate <=> L-Glutamyl-tRNA(Glu). tRNA(Glu) + L-Glutamate + ATP <=> L-Glutamyl-tRNA(Glu) + Diphosphate + AMP (R05578, EC 6.1.1.17). Catalysed by glutamyl-tRNA synthetase: Aasi_0504.
D-Ribose 5-phosphate <=> 5-Phospho-alpha-D-ribose 1-diphosphate. ATP + D-Ribose 5-phosphate <=> AMP + 5-Phospho-alpha-D-ribose 1-diphosphate (R01049, EC 2.7.6.1). Catalysed by ribose-phosphate pyrophosphokinase: Aasi_1558.
L-Serine <=> 5,10-Methylenetetrahydromethanopterin. L-Serine + 5,6,7,8-Tetrahydromethanopterin <=> 5,10-Methylenetetrahydromethanopterin + Glycine + H2O (R09099, EC 2.1.2.1). Catalysed by glycine hydroxymethyltransferase: Aasi_0275.
2-Phospho-D-glycerate <=> 3-Phospho-D-glycerate (R01518, EC 5.4.2.12). Catalysed by 2,3-bisphosphoglycerate-independent phosphoglycerate mutase: Aasi_0287.
alpha-D-Glucose 6-phosphate <=> beta-D-Fructose 6-phosphate (R02740, EC 5.3.1.9). Catalysed by glucose/mannose-6-phosphate isomerase: Aasi_1065.
L-Aspartate 4-semialdehyde <=> (2S,4S)-4-Hydroxy-2,3,4,5-tetrahydrodipicolinate. L-Aspartate 4-semialdehyde + Pyruvate <=> (2S,4S)-4-Hydroxy-2,3,4,5-tetrahydrodipicolinate + H2O (R10147, EC 4.3.3.7). Catalysed by 4-hydroxy-tetrahydrodipicolinate synthase: Aasi_1369.
3'-Phosphoadenylyl sulfate <=> Adenylyl sulfate. 3'-Phosphoadenylyl sulfate + H2O <=> Adenylyl sulfate + Orthophosphate (R00508, EC 3.1.3.7). Catalysed by bifunctional oligoribonuclease and PAP phosphatase NrnA: Aasi_0601.
D-Fructose 1-phosphate <=> Glycerone phosphate. D-Fructose 1-phosphate <=> Glycerone phosphate + D-Glyceraldehyde (R02568, EC 4.1.2.13). Catalysed by fructose-bisphosphate aldolase, class I: Aasi_1430.
LL-2,6-Diaminoheptanedioate <=> meso-2,6-Diaminoheptanedioate (R02735, EC 5.1.1.7). Catalysed by diaminopimelate epimerase: Aasi_0805.
2,3,4,5-Tetrahydrodipicolinate <=> (2S,4S)-4-Hydroxy-2,3,4,5-tetrahydrodipicolinate. 2,3,4,5-Tetrahydrodipicolinate + NAD+ + H2O <=> (2S,4S)-4-Hydroxy-2,3,4,5-tetrahydrodipicolinate + NADH + H+ (R04198, EC 1.17.1.8). Catalysed by 4-hydroxy-tetrahydrodipicolinate reductase: Aasi_0304.
2,3,4,5-Tetrahydrodipicolinate <=> (2S,4S)-4-Hydroxy-2,3,4,5-tetrahydrodipicolinate. 2,3,4,5-Tetrahydrodipicolinate + NADP+ + H2O <=> (2S,4S)-4-Hydroxy-2,3,4,5-tetrahydrodipicolinate + NADPH + H+ (R04199, EC 1.17.1.8). Catalysed by 4-hydroxy-tetrahydrodipicolinate reductase: Aasi_0304.
2,3,4,5-Tetrahydrodipicolinate <=> N-Succinyl-2-L-amino-6-oxoheptanedioate. Succinyl-CoA + 2,3,4,5-Tetrahydrodipicolinate + H2O <=> CoA + N-Succinyl-2-L-amino-6-oxoheptanedioate (R04365, EC 2.3.1.117). Catalysed by 2,3,4,5-tetrahydropyridine-2,6-dicarboxylate N-succinyltransferase: Aasi_1036.

Related pathways:
Glycolysis / Gluconeogenesis; Citrate cycle (TCA cycle); Pentose phosphate pathway; Fructose and mannose metabolism; Purine metabolism; Glycine, serine and threonine metabolism; Lysine biosynthesis; Lysine degradation; Inositol phosphate metabolism; Pyruvate metabolism; Glyoxylate and dicarboxylate metabolism; Methane metabolism; Carbon fixation by Calvin cycle; Other carbon fixation pathways
